MGYG000317366.gff (ParkinsonLab/ChickenGIT_modeling): ethylmalonyl-CoA pathway
Organism: an organism or community that the file does not name
9 reactions and 1 gene.

1. (3R)-3-Hydroxyacyl-CoA:NADP+ oxidoreductase, EC 1.1.1.36
   NADP + (R)-3-Hydroxyacyl-CoA <-> H+ + NADPH + 3-Oxoacyl-CoA  (cytosol)
   Genes: MGYG000317366_28_11663_12394

2. 3_Hydroxybutyryl_CoA_reductase, EC 1.1.1.36
   NAD + M_3_Hydroxybutyryl_CoA <-> 2 H+ + NADH + Acetoacetyl-CoA  (cytosol)
   Genes: MGYG000317366_28_11663_12394

3. (R)-3-Hydroxybutanoyl-CoA:NADP+ oxidoreductase, EC 1.1.1.36
   H+ + NADPH + Acetoacetyl-CoA -> NADP + (R)-3-Hydroxybutanoyl-CoA  (cytosol)
   Genes: MGYG000317366_28_11663_12394

4. (S)-3-Hydroxybutanoyl-CoA:NADP+ oxidoreductase, EC 1.1.1.36
   2 H+ + NADPH + Acetoacetyl-CoA -> NADP + 3-Hydroxybutanoyl-CoA  (cytosol)
   Genes: MGYG000317366_28_11663_12394

5. (3R)-3-Hydroxyacyl-CoA:NADP+ oxidoreductase, EC 1.1.1.36
   H+ + NADPH + 3-Oxodecanoyl-CoA <-> NADP + (R)-Hydroxydecanoyl-CoA  (cytosol)
   Genes: MGYG000317366_28_11663_12394

6. (R)-Hydroxyacyl-CoA:NADP oxidoreductase, EC 1.1.1.36
   H+ + NADPH + 3-Oxododecanoyl-CoA <-> NADP + (R)-3-Hydroxydodecanoyl-CoA  (cytosol)
   Genes: MGYG000317366_28_11663_12394

7. (3R)-3-Hydroxyacyl-CoA:NADP+ oxidoreductase, EC 1.1.1.36
   H+ + NADPH + 3-Oxotetradecanoyl-CoA <-> NADP + (R)-3-hydroxytetradecanoyl-coa  (cytosol)
   Genes: MGYG000317366_28_11663_12394

8. (3R)-3-Hydroxyacyl-CoA:NADP+ oxidoreductase, EC 1.1.1.36
   H+ + NADPH + 3-Oxohexanoyl-CoA <-> NADP + (R)-Hydroxyhexanoyl-CoA  (cytosol)
   Genes: MGYG000317366_28_11663_12394

9. (3R)-3-Hydroxyacyl-CoA:NADP+ oxidoreductase, EC 1.1.1.36
   H+ + NADPH + 3-Oxooctanoyl-CoA <-> NADP + (R)-Hydroxyoctanoyl-CoA  (cytosol)
   Genes: MGYG000317366_28_11663_12394